De Novo Triacylglycerol Biosynthesis TG(20:0/13:0/12:0) (SMP0158302)

Organism: Bos taurus
Category: Metabolite Pathway / Metabolic
Propagated by homology from SMP0026287

Reactions among these elements
1. Dihydroxyacetone phosphate + NADH => Glycerol 3-phosphate + NAD; catalyst: Glycerol-3-phosphate dehydrogenase [NAD(+)], cytoplasmic (GPD1)
2. Eicosanoyl-CoA + Glycerol 3-phosphate => Coenzyme A + LysoPA(20:0/0:0); catalyst: Glycerol-3-phosphate acyltransferase (GNPAT)
3. LysoPA(20:0/0:0) + Tridecanoyl-CoA => Coenzyme A + PA(20:0/13:0); catalyst: 1-Acyl-sn-glycerol-3-phosphate acyltransferase (AGPAT1)
4. PA(20:0/13:0) + Water => DG(20:0/13:0/0:0) + Phosphate; catalyst: Phosphatidate phosphatase
5. DG(20:0/13:0/0:0) + Lauroyl-CoA => TG(20:0/13:0/12:0) + Coenzyme A; catalyst: Diacylglycerol O-acyltransferase

Proteins
Glycerol-3-phosphate dehydrogenase [NAD(+)], cytoplasmic (GPD1, Q5EA88)

Metabolites
Coenzyme A; DG(20:0/13:0/0:0); Dihydroxyacetone phosphate; Eicosanoyl-CoA; Glycerol 3-phosphate; Hydrogen Ion; Lauroyl-CoA; LysoPA(20:0/0:0); NAD; NADH; PA(20:0/13:0); Phosphate; TG(20:0/13:0/12:0); Tridecanoyl-CoA; Water

Summary
A triglyceride (TG, triacylglycerol, TAG, or triacylglyceride) is an ester derived from glycerol and three fatty acids. Triglycerides are the main constituents of body fat in humans and other animals, as well as vegetable fat. They are also present in the blood to enable the bidirectional transference of adipose fat and blood glucose from the liver, and are a major component of human skin oils. (Wikipedia) De novo biosynthesis of triglycerides is also known as the phosphatidic acid pathway, and it is mainly associated with the liver and adipose tissue. All membrane-localized enzymes are coloured dark green in the image. First, dihydroxyacetone phosphate (or glycerone phosphate) from glycolysis is used by the cytosolic enzyme glycerol-3-phosphate dehydrogenase [NAD(+)] to synthesize sn-glycerol 3-phosphate. Second, the mitochondrial outer membrane enzyme glycerol-3-phosphate acyltransferase esterifies an acyl-group to the sn-1 position of sn-glycerol 3-phosphate to form 1-acyl-sn-glycerol 3-phosphate (lysophosphatidic acid or LPA). The next three steps are localized to the endoplasmic reticulum membrane. The enzyme 1-acyl-sn-glycerol-3-phosphate acyltransferase converts LPA into phosphatidic acid (1,2-diacyl-sn-glycerol 3-phosphate) by esterifying an acyl-group to the sn-2 position of the glycerol backbone. Next, magnesium-dependent phosphatidate phosphatase catalyzes the conversion of phosphatidic acid into diacylglycerol. Last, the enzyme diacylglycerol O-acyltransferase synthesizes triacylglycerol from diacylglycerol and a fatty acyl-CoA.

References
PMID 16305752, PMID 16276094, PMID 11860120, PMID 19393038, PMID 11827942, PMID 12077321